A KEGG organism pathway
Organism: Desulfurella acetivorans (Prokaryotes > Bacteria > Campylobacterota > Desulfurella)
Genes are placed on KEGG's reference pathway by orthology. The organism may not use every step.

## Reaction sequence 1
1. alpha-D-Glucose => alpha-D-Glucose 6-phosphate. ATP + alpha-D-Glucose <=> ADP + alpha-D-Glucose 6-phosphate (R01786, EC 2.7.1.2). Catalysed by glucokinase: DESACE_00425.
2. alpha-D-Glucose 6-phosphate <=> D-Fructose 6-phosphate (R13199, EC 5.3.1.9). Catalysed by glucose-6-phosphate isomerase: DESACE_00145.
3. D-Fructose 6-phosphate => D-Fructose 1,6-bisphosphate. ATP + D-Fructose 6-phosphate <=> ADP + D-Fructose 1,6-bisphosphate (R00756, EC 2.7.1.11). Catalysed by 6-phosphofructokinase 1: DESACE_09405.
4. D-Fructose 1,6-bisphosphate <=> Glycerone phosphate + D-Glyceraldehyde 3-phosphate (R01068, EC 4.1.2.13). Catalysed by fructose-bisphosphate aldolase, class II: DESACE_00140.
5. Glycerone phosphate <=> D-Glyceraldehyde 3-phosphate. D-Glyceraldehyde 3-phosphate <=> Glycerone phosphate (R01015, EC 5.3.1.1). Catalysed by triosephosphate isomerase (TIM): tpiA (DESACE_00895).
6. D-Glyceraldehyde 3-phosphate <=> 3-Phospho-D-glyceroyl phosphate. D-Glyceraldehyde 3-phosphate + Orthophosphate + NAD+ <=> 3-Phospho-D-glyceroyl phosphate + NADH + H+ (R01061, EC 1.2.1.12). Catalysed by glyceraldehyde 3-phosphate dehydrogenase (phosphorylating): gapA (DESACE_00905).
7. 3-Phospho-D-glyceroyl phosphate <=> 3-Phospho-D-glycerate. ATP + 3-Phospho-D-glycerate <=> ADP + 3-Phospho-D-glyceroyl phosphate (R01512, EC 2.7.2.3). Catalysed by phosphoglycerate kinase: pgk (DESACE_00900).
8. 3-Phospho-D-glycerate <=> 2-Phospho-D-glycerate. 2-Phospho-D-glycerate <=> 3-Phospho-D-glycerate (R01518, EC 5.4.2.11, 5.4.2.12). Catalysed by 2,3-bisphosphoglycerate-dependent phosphoglycerate mutase: DESACE_05590; 2,3-bisphosphoglycerate-independent phosphoglycerate mutase: DESACE_00925.
9. 2-Phospho-D-glycerate <=> Phosphoenolpyruvate. 2-Phospho-D-glycerate <=> Phosphoenolpyruvate + H2O (R00658, EC 4.2.1.11). Catalysed by enolase 1/2/3: eno (DESACE_05350).
10. Phosphoenolpyruvate => Pyruvate. ATP + Pyruvate <=> ADP + Phosphoenolpyruvate (R00200, EC 2.7.1.40). Catalysed by pyruvate kinase: DESACE_04270.

## Reaction sequence 2 (genes listed for only part of it)
1. Acetyl-CoA + Oxaloacetate <=> Citrate. Citrate + CoA <=> Acetyl-CoA + H2O + Oxaloacetate (R00351, EC 2.3.3.1). Catalysed by citrate synthase: DESACE_06860, DESACE_08345, DESACE_09325.
2. Citrate => Isocitrate. Citrate <=> cis-Aconitate + H2O (R01325, EC 4.2.1.3). Catalysed by aconitate hydratase: DESACE_00450, DESACE_03335. Then: Isocitrate <=> cis-Aconitate + H2O (R01900, EC 4.2.1.3). Catalysed by aconitate hydratase: DESACE_00450, DESACE_03335. Alternatively: Citrate <=> Isocitrate (R01324, EC 4.2.1.3). Catalysed by aconitate hydratase: DESACE_00450, DESACE_03335.
3. Isocitrate => 2-Oxoglutarate. Isocitrate + NADP+ <=> Oxalosuccinate + NADPH + H+ (R01899, EC 1.1.1.42). Catalysed by isocitrate dehydrogenase: DESACE_05245. Then: Oxalosuccinate <=> 2-Oxoglutarate + CO2 (R00268, EC 1.1.1.42). Catalysed by isocitrate dehydrogenase: DESACE_05245. Alternatively: Isocitrate + NADP+ <=> 2-Oxoglutarate + CO2 + NADPH + H+ (R00267, EC 1.1.1.42). Catalysed by isocitrate dehydrogenase: DESACE_05245.
4. 2-Oxoglutarate + Enzyme N6-(lipoyl)lysine => [Dihydrolipoyllysine-residue succinyltransferase] S-succinyldihydrolipoyllysine. Reaction R00621 then R03316 or R01700. No gene is listed for this step.
5. [Dihydrolipoyllysine-residue succinyltransferase] S-succinyldihydrolipoyllysine => Succinyl-CoA + Enzyme N6-(dihydrolipoyl)lysine. Reaction R02570. No gene is listed for this step.
6. Enzyme N6-(dihydrolipoyl)lysine => Enzyme N6-(lipoyl)lysine. Reaction R07618. No gene is listed for this step.
Alternative to steps 4-5: 2-Oxoglutarate <=> Succinyl-CoA. 2 Reduced ferredoxin + Succinyl-CoA + CO2 + 2 H+ <=> 2 Oxidized ferredoxin + 2-Oxoglutarate + CoA (R01197, EC 1.2.7.11, 1.2.7.3). Catalysed by 2-oxoglutarate/2-oxoacid ferredoxin oxidoreductase subunit alpha: DESACE_03305, DESACE_05235; 2-oxoglutarate/2-oxoacid ferredoxin oxidoreductase subunit beta: DESACE_03300, DESACE_05230; 2-oxoglutarate ferredoxin oxidoreductase subunit delta: DESACE_05240; 2-oxoglutarate ferredoxin oxidoreductase subunit gamma: DESACE_05225.
7. Succinyl-CoA <=> Succinate. ATP + Succinate + CoA <=> ADP + Orthophosphate + Succinyl-CoA (R00405, EC 6.2.1.5). Catalysed by succinyl-CoA synthetase alpha subunit: DESACE_03685, DESACE_03890, DESACE_06745; succinyl-CoA synthetase beta subunit: sucC (DESACE_03690), sucC (DESACE_03885), sucC (DESACE_06750).
8. Succinate <=> Fumarate. Quinone + Succinate <=> Hydroquinone + Fumarate (R02164, EC 1.3.5.1). Catalysed by succinate dehydrogenase flavoprotein subunit: DESACE_02035; succinate dehydrogenase iron-sulfur subunit: sdhB (DESACE_02040); succinate dehydrogenase cytochrome b subunit: DESACE_02025; succinate dehydrogenase membrane anchor subunit: DESACE_02030.
9. Fumarate <=> (S)-Malate. (S)-Malate <=> Fumarate + H2O (R01082, EC 4.2.1.2). Catalysed by fumarate hydratase subunit alpha: DESACE_02015; fumarate hydratase subunit beta: DESACE_02020; fumarate hydratase, class II: DESACE_01490.
10. (S)-Malate <=> Oxaloacetate. (S)-Malate + NAD+ <=> Oxaloacetate + NADH + H+ (R00342, EC 1.1.1.37). Catalysed by malate dehydrogenase: DESACE_02010, DESACE_09220.

## Reaction sequence 3
1. D-Fructose 6-phosphate + D-Glyceraldehyde 3-phosphate <=> D-Erythrose 4-phosphate + D-Xylulose 5-phosphate (R01067, EC 2.2.1.1). Catalysed by transketolase: DESACE_00055, DESACE_00060.
2. D-Erythrose 4-phosphate + D-Fructose 6-phosphate <=> Sedoheptulose 7-phosphate + D-Glyceraldehyde 3-phosphate. Sedoheptulose 7-phosphate + D-Glyceraldehyde 3-phosphate <=> D-Erythrose 4-phosphate + D-Fructose 6-phosphate (R08575, EC 2.2.1.2). Catalysed by transaldolase: DESACE_04170.
3. Sedoheptulose 7-phosphate + D-Glyceraldehyde 3-phosphate <=> D-Ribose 5-phosphate + D-Xylulose 5-phosphate (R01641, EC 2.2.1.1). Catalysed by transketolase: DESACE_00055, DESACE_00060.
4. D-Xylulose 5-phosphate <=> D-Ribulose 5-phosphate. D-Ribulose 5-phosphate <=> D-Xylulose 5-phosphate (R01529, EC 5.1.3.1). Catalysed by ribulose-phosphate 3-epimerase: DESACE_03705.
5. D-Ribulose 5-phosphate <=> D-Ribose 5-phosphate. D-Ribose 5-phosphate <=> D-Ribulose 5-phosphate (R01056, EC 5.3.1.6). Catalysed by ribose 5-phosphate isomerase B: DESACE_02925.

## Reaction sequence 4 (genes listed for only part of it)
1. Pyruvate + Thiamin diphosphate => 2-(alpha-Hydroxyethyl)thiamine diphosphate. Reaction R00014. No gene is listed for this step.
2. 2-(alpha-Hydroxyethyl)thiamine diphosphate + Enzyme N6-(lipoyl)lysine => [Dihydrolipoyllysine-residue acetyltransferase] S-acetyldihydrolipoyllysine + Thiamin diphosphate. Reaction R03270. No gene is listed for this step.
3. [Dihydrolipoyllysine-residue acetyltransferase] S-acetyldihydrolipoyllysine => Acetyl-CoA + Enzyme N6-(dihydrolipoyl)lysine. Acetyl-CoA + Enzyme N6-(dihydrolipoyl)lysine <=> CoA + [Dihydrolipoyllysine-residue acetyltransferase] S-acetyldihydrolipoyllysine (R02569, EC 2.3.1.12). Catalysed by pyruvate dehydrogenase E2 component (dihydrolipoyllysine-residue acetyltransferase): DESACE_06320.
Alternative to steps 1-3: Pyruvate => Acetyl-CoA. Pyruvate + CoA + NAD+ <=> Acetyl-CoA + CO2 + NADH + H+ (R00209, EC 1.2.1.104). Catalysed by pyruvate dehydrogenase E2 component (dihydrolipoyllysine-residue acetyltransferase): DESACE_06320. Alternatively: 2 Reduced ferredoxin + Acetyl-CoA + CO2 + 2 H+ <=> 2 Oxidized ferredoxin + Pyruvate + CoA (R01196, EC 1.2.7.1, 1.2.7.11). Catalysed by pyruvate ferredoxin oxidoreductase delta subunit: porD (DESACE_03920); 2-oxoglutarate/2-oxoacid ferredoxin oxidoreductase subunit alpha: DESACE_03305, DESACE_05235; 2-oxoglutarate/2-oxoacid ferredoxin oxidoreductase subunit beta: DESACE_03300, DESACE_05230; 2-oxoisovalerate/pyruvate ferredoxin oxidoreductase gamma subunit: DESACE_01545; pyruvate-ferredoxin/flavodoxin oxidoreductase: DESACE_09305. Alternatively: Pyruvate + CoA + Oxidized flavodoxin <=> Acetyl-CoA + CO2 + Reduced flavodoxin (R10866, EC 1.2.8.1). Catalysed by pyruvate-ferredoxin/flavodoxin oxidoreductase: DESACE_09305.
4. Enzyme N6-(dihydrolipoyl)lysine => Enzyme N6-(lipoyl)lysine. Reaction R07618. No gene is listed for this step.

## Reaction sequence 5
1. L-Serine => O-Acetyl-L-serine. L-Serine + Acetyl-CoA <=> O-Acetyl-L-serine + CoA (R00586, EC 2.3.1.30). Catalysed by serine O-acetyltransferase: DESACE_04880.
2. O-Acetyl-L-serine + Hydrogen sulfide => L-Cysteine. O-Acetyl-L-serine + Hydrogen sulfide <=> L-Cysteine + Acetate (R00897, EC 2.5.1.47). Catalysed by cysteine synthase: DESACE_07340.

## Reaction sequence 6
1. Acetyl-CoA <=> Acetyl phosphate. Acetyl-CoA + Orthophosphate <=> CoA + Acetyl phosphate (R00230, EC 2.3.1.8). Catalysed by phosphate acetyltransferase: DESACE_09270.
2. Acetyl phosphate <=> Acetate. ATP + Acetate <=> ADP + Acetyl phosphate (R00315, EC 2.7.2.1). Catalysed by acetate kinase: DESACE_09265.

## Reaction sequence 7
1. (S)-Malate <=> Pyruvate + CO2. (S)-Malate + NADP+ <=> Pyruvate + CO2 + NADPH + H+ (R00216, EC 1.1.1.40). Catalysed by malate dehydrogenase (oxaloacetate-decarboxylating)(NADP+): DESACE_02160.
2. Pyruvate => Phosphoenolpyruvate. ATP + Pyruvate + Orthophosphate <=> AMP + Phosphoenolpyruvate + Diphosphate (R00206, EC 2.7.9.1). Catalysed by pyruvate, orthophosphate dikinase: DESACE_07515.

## Reaction sequence 8 (genes listed for only part of it)
1. Acetyl-CoA <=> Pyruvate. Reaction R01196 (porD, DESACE_03305, DESACE_05235, DESACE_03300, DESACE_05230, DESACE_01545, DESACE_09305), as in the alternative to steps 1-3 of reaction sequence 4.
2. Pyruvate => Phosphoenolpyruvate. ATP + Pyruvate + H2O <=> AMP + Phosphoenolpyruvate + Orthophosphate (R00199, EC 2.7.9.2). Catalysed by pyruvate, water dikinase: DESACE_09555.
3. Phosphoenolpyruvate => Oxaloacetate. Reaction R00345. No gene is listed for this step.
4. Oxaloacetate <=> (S)-Malate. Reaction R00342 (DESACE_02010, DESACE_09220), as in step 10 of reaction sequence 2.
5. (S)-Malate <=> Fumarate. Reaction R01082 (DESACE_02015, DESACE_02020, DESACE_01490), as in step 9 of reaction sequence 2.
6. Fumarate <=> Succinate. Reaction R02164 (DESACE_02035, sdhB, DESACE_02025, DESACE_02030), as in step 8 of reaction sequence 2.
7. Succinate <=> Succinyl-CoA. Reaction R00405 (DESACE_03685, DESACE_03890, DESACE_06745, sucC), as in step 7 of reaction sequence 2.
8. Succinyl-CoA => Succinate semialdehyde. Reaction R09280. No gene is listed for this step.
9. Succinate semialdehyde <=> 4-Hydroxybutanoic acid. 4-Hydroxybutanoic acid + NADP+ <=> Succinate semialdehyde + H+ + NADPH (R09281, EC 1.1.1.-). Catalysed by glyoxylate/succinic semialdehyde reductase: DESACE_03730.
10. 4-Hydroxybutanoic acid => 4-Hydroxybutyryl-CoA. Reaction R09279. No gene is listed for this step.
11. 4-Hydroxybutyryl-CoA <=> Crotonoyl-CoA. 4-Hydroxybutyryl-CoA <=> Crotonoyl-CoA + H2O (R10782, EC 4.2.1.120). Catalysed by 4-hydroxybutyryl-CoA dehydratase / vinylacetyl-CoA-Delta-isomerase: DESACE_06790.
12. Crotonoyl-CoA <=> (S)-3-Hydroxybutanoyl-CoA. (S)-3-Hydroxybutanoyl-CoA <=> Crotonoyl-CoA + H2O (R03026, EC 4.2.1.150). Catalysed by short-chain-enoyl-CoA hydratase: DESACE_02755, DESACE_06770.
13. (S)-3-Hydroxybutanoyl-CoA <=> Acetoacetyl-CoA. (S)-3-Hydroxybutanoyl-CoA + NAD+ <=> Acetoacetyl-CoA + NADH + H+ (R01975, EC 1.1.1.35). Catalysed by 3-hydroxyacyl-CoA dehydrogenase: DESACE_04305.
14. Acetoacetyl-CoA <=> Acetyl-CoA. 2 Acetyl-CoA <=> CoA + Acetoacetyl-CoA (R00238, EC 2.3.1.9). Catalysed by acetyl-CoA C-acetyltransferase: DESACE_02745, DESACE_06840.

## Reaction sequence 9 (genes listed for only part of it)
1. CO2 + D-Ribulose 1,5-bisphosphate => 3-Phospho-D-glycerate. Reaction R00024. No gene is listed for this step.
2. 3-Phospho-D-glycerate <=> 3-Phospho-D-glyceroyl phosphate. Reaction R01512 (pgk), as in step 7 of reaction sequence 1.
3. 3-Phospho-D-glyceroyl phosphate <=> D-Glyceraldehyde 3-phosphate. Reaction R01061 (gapA), as in step 6 of reaction sequence 1.
4. D-Glyceraldehyde 3-phosphate <=> Glycerone phosphate. Reaction R01015 (tpiA), as in step 5 of reaction sequence 1.
5. D-Glyceraldehyde 3-phosphate + Glycerone phosphate <=> D-Fructose 1,6-bisphosphate. Reaction R01068 (DESACE_00140), as in step 4 of reaction sequence 1.
6. D-Fructose 1,6-bisphosphate => D-Fructose 6-phosphate. D-Fructose 1,6-bisphosphate + H2O <=> D-Fructose 6-phosphate + Orthophosphate (R00762, EC 3.1.3.11). Catalysed by fructose-1,6-bisphosphatase I: DESACE_06075.
7. D-Fructose 6-phosphate + D-Glyceraldehyde 3-phosphate <=> D-Erythrose 4-phosphate + D-Xylulose 5-phosphate. Reaction R01067 (DESACE_00055, DESACE_00060), as in step 1 of reaction sequence 3.
8. D-Erythrose 4-phosphate + Glycerone phosphate => Sedoheptulose 1,7-bisphosphate. Sedoheptulose 1,7-bisphosphate <=> Glycerone phosphate + D-Erythrose 4-phosphate (R01829, EC 4.1.2.13). Catalysed by fructose-bisphosphate aldolase, class II: DESACE_00140.
9. From the product of step 7: D-Erythrose 4-phosphate + D-Fructose 6-phosphate <=> Sedoheptulose 7-phosphate + D-Glyceraldehyde 3-phosphate. Reaction R08575 (DESACE_04170), as in step 2 of reaction sequence 3.
10. From the product of step 8: Sedoheptulose 1,7-bisphosphate => Sedoheptulose 7-phosphate. Reaction R01845. No gene is listed for this step.
11. Sedoheptulose 7-phosphate + D-Glyceraldehyde 3-phosphate <=> D-Ribose 5-phosphate + D-Xylulose 5-phosphate. Reaction R01641 (DESACE_00055, DESACE_00060), as in step 3 of reaction sequence 3.
12. D-Ribose 5-phosphate <=> D-Ribulose 5-phosphate. Reaction R01056 (DESACE_02925), as in step 5 of reaction sequence 3.
13. From the product of step 11: D-Xylulose 5-phosphate <=> D-Ribulose 5-phosphate. Reaction R01529 (DESACE_03705), as in step 4 of reaction sequence 3.
14. D-Ribulose 5-phosphate => D-Ribulose 1,5-bisphosphate. Reaction R01523. No gene is listed for this step.

## Reaction sequence 10
1. Propanoyl-CoA => (S)-Methylmalonyl-CoA. ATP + Propanoyl-CoA + HCO3- <=> ADP + Orthophosphate + (S)-Methylmalonyl-CoA (R01859, EC 6.4.1.3). Catalysed by propionyl-CoA carboxylase beta subunit: DESACE_02110.
2. (S)-Methylmalonyl-CoA => (R)-Methylmalonyl-CoA. (R)-Methylmalonyl-CoA <=> (S)-Methylmalonyl-CoA (R02765, EC 5.1.99.1). Catalysed by methylmalonyl-CoA/ethylmalonyl-CoA epimerase: DESACE_02170, DESACE_06800.
3. (R)-Methylmalonyl-CoA <=> Succinyl-CoA (R00833, EC 5.4.99.2). Catalysed by methylmalonyl-CoA mutase, N-terminal domain: DESACE_02185; methylmalonyl-CoA mutase, C-terminal domain: DESACE_02180.

## Further reactions
Acetyl-CoA => Malonyl-CoA. ATP + Acetyl-CoA + HCO3- <=> ADP + Orthophosphate + Malonyl-CoA (R00742, EC 6.4.1.2). Catalysed by acetyl-CoA carboxylase, biotin carboxylase subunit: DESACE_02115, DESACE_02590, DESACE_06810; acetyl-CoA carboxylase carboxyl transferase subunit alpha: DESACE_05850; acetyl-CoA carboxylase carboxyl transferase subunit beta: DESACE_08280; acetyl-CoA carboxylase biotin carboxyl carrier protein: DESACE_02585.
(2S)-Ethylmalonyl-CoA <=> (2R)-Ethylmalonyl-CoA (R09979, EC 5.1.99.1). Catalysed by methylmalonyl-CoA/ethylmalonyl-CoA epimerase: DESACE_02170, DESACE_06800.
Pyruvate => Oxaloacetate. ATP + Pyruvate + HCO3- <=> ADP + Orthophosphate + Oxaloacetate (R00344, EC 6.4.1.1). Catalysed by pyruvate carboxylase: DESACE_00795.
Glycine => L-Serine. 5,10-Methylenetetrahydrofolate + Glycine + H2O <=> Tetrahydrofolate + L-Serine (R00945, EC 2.1.2.1). Catalysed by glycine hydroxymethyltransferase: glyA (DESACE_02930).
Hydroxypyruvate => D-Glycerate. D-Glycerate + NADP+ <=> Hydroxypyruvate + NADPH + H+ (R01392, EC 1.1.1.79). Catalysed by glyoxylate/succinic semialdehyde reductase: DESACE_03730.
Acetate => Acetyl-CoA. ATP + Acetate + CoA <=> AMP + Diphosphate + Acetyl-CoA (R00235, EC 6.2.1.1). Catalysed by acetyl-CoA synthetase: DESACE_05445, DESACE_08495.
CO2 <=> CO. CO + H2O + 2 Oxidized ferredoxin <=> CO2 + 2 Reduced ferredoxin + 2 H+ (R07157, EC 1.2.7.4). Catalysed by anaerobic carbon-monoxide dehydrogenase iron sulfur subunit: DESACE_00670, DESACE_06235, DESACE_08745.
10-Formyltetrahydrofolate => 5,10-Methenyltetrahydrofolate. 5,10-Methenyltetrahydrofolate + H2O <=> 10-Formyltetrahydrofolate + H+ (R01655, EC 3.5.4.9). Catalysed by methylenetetrahydrofolate dehydrogenase (NADP+) / methenyltetrahydrofolate cyclohydrolase: DESACE_01370.
5,10-Methenyltetrahydrofolate => 5,10-Methylenetetrahydrofolate. 5,10-Methylenetetrahydrofolate + NADP+ <=> 5,10-Methenyltetrahydrofolate + NADPH (R01220, EC 1.5.1.5). Catalysed by methylenetetrahydrofolate dehydrogenase (NADP+) / methenyltetrahydrofolate cyclohydrolase: DESACE_01370.
Oxaloacetate => Phosphoenolpyruvate. ATP + Oxaloacetate <=> ADP + Phosphoenolpyruvate + CO2 (R00341, EC 4.1.1.49). Catalysed by phosphoenolpyruvate carboxykinase (ATP): DESACE_03470.
3-Phospho-D-glycerate => 3-Phosphonooxypyruvate. 3-Phospho-D-glycerate + NAD+ <=> 3-Phosphonooxypyruvate + NADH + H+ (R01513, EC 1.1.1.95). Catalysed by D-3-phosphoglycerate dehydrogenase / 2-oxoglutarate reductase: DESACE_09225.
D-Ribose 5-phosphate <=> 5-Phospho-alpha-D-ribose 1-diphosphate. ATP + D-Ribose 5-phosphate <=> AMP + 5-Phospho-alpha-D-ribose 1-diphosphate (R01049, EC 2.7.6.1). Catalysed by ribose-phosphate pyrophosphokinase: DESACE_00515.
2-Methylcitrate => (Z)-But-2-ene-1,2,3-tricarboxylate. 2-Methylcitrate <=> (Z)-But-2-ene-1,2,3-tricarboxylate + H2O (R04424, EC 4.2.1.79). Catalysed by 2-methylcitrate dehydratase: DESACE_09315.
D-Glyceraldehyde => D-Glycerate. D-Glyceraldehyde + H2O + Oxidized ferredoxin <=> D-Glycerate + H+ + Reduced ferredoxin (R08571, EC 1.2.7.5). Catalysed by aldehyde:ferredoxin oxidoreductase: DESACE_00675, DESACE_06230.
(S)-3-Hydroxybutanoyl-CoA <=> Acetoacetyl-CoA. (S)-3-Hydroxybutanoyl-CoA + NADP+ <=> Acetoacetyl-CoA + NADPH + H+ (R01976, EC 1.1.1.157). Catalysed by 3-hydroxybutyryl-CoA dehydrogenase: DESACE_02750, DESACE_06775.
alpha-D-Glucose 6-phosphate <=> beta-D-Fructose 6-phosphate (R02740, EC 5.3.1.9). Catalysed by glucose-6-phosphate isomerase: DESACE_00145.
L-Serine => Ammonia + Pyruvate. L-Serine <=> Pyruvate + Ammonia (R00220, EC 4.3.1.19). Catalysed by threonine dehydratase: DESACE_09155.
Formate => CO2. Formate + NAD+ <=> H+ + CO2 + NADH (R00519, EC 1.17.1.9). Catalysed by formate dehydrogenase major subunit: DESACE_07495; formate dehydrogenase iron-sulfur subunit: DESACE_07490; formate dehydrogenase subunit gamma: DESACE_07485.

## Other genes on the map
DESACE_09320: methylisocitrate lyase [K03417; EC 4.1.3.30]

This pathway is Carbon metabolism - Desulfurella acetivorans.
KEGG pathway dav01200
Class: Pathway map

## Modules complete in this genome
Cysteine biosynthesis, serine => cysteine (M00021)
Citrate cycle, first carbon oxidation, oxaloacetate => 2-oxoglutarate (M00010)
Citrate cycle, second carbon oxidation, 2-oxoglutarate => oxaloacetate (M00011)
Glycolysis, core module involving three-carbon compounds (M00002)
PRPP biosynthesis, ribose-5P => PRPP (M00005)
Glycolysis (Embden-Meyerhof pathway), glucose => pyruvate (M00001)
Pentose phosphate pathway, non-oxidative phase, fructose-6P => ribose-5P (M00007)
Citrate cycle (TCA cycle, Krebs cycle) (M00009)
Phosphate acetyltransferase-acetate kinase pathway, acetyl-CoA => acetate (M00579)
Pyruvate oxidation, pyruvate => acetyl-CoA (M00307)
CAM (Crassulacean acid metabolism), light (M00169)
